# Tyrosine Biosynthesis (PW300331)

Organism: Campylobacter jejuni subsp. jejuni 81116
Category: Metabolic
Propagated by homology from PW000806

## Summary
Tyrosine is one of the amino acid used in protein synthesis. The tyrosine biosynthesis pathways is connected with the chorismate biosynthesis pathway. Chorismate biosynthesis produce the chorismate, which can further be converted to prephenate by T-protein. Combined with cofactor, NAD, prephenate has been further converted to 4-Hydroxyphenylpyruvic acid by T-protein with generated NADH and carbon dioxide. Tyrosine aminotransferase catalyzes 4-Hydroxyphenylpyruvic acid to tyrosine, and also converts glutamic acid to oxoglutaric acid. Tyrosine will be further catalyzed into various molecules such as 2-iminoacetate, p-Cresol, 5'Deoxyadenosine and L-Methionine; or it will be exported from cell via the lysine exporter.